GCF_001423055 (apachecolab/GEM-Generation-Pipeline): Transport, Outer Membrane
Organism: an organism or community that the file does not name
61 reactions.
The model file names no subsystems; reactions are grouped by the subsystem or pathway that their identifiers have in BiGG, VMH, KEGG or MetaCyc, so a group may be only a fragment of its pathway.

- Carbon monoxide [extracellular space] <=> Carbon monoxide [periplasm]. Co transport via diffusion (extracellular to periplasm), spontaneous (no gene).
- Fe(III)dicitrate [extracellular space] + H+ [periplasm] => Fe(III)dicitrate [periplasm] + H+ [cytosol]. Ferric-dicitrate transport via ton system (extracellular), no gene assigned.
- Fe-enterobactin [extracellular space] + H+ [periplasm] => Fe-enterobactin [periplasm] + H+ [cytosol]. Fe-enterobactin transport via ton system (extracellular), no gene assigned.
- H+ [periplasm] + Salmochelin-S4-Fe-III [extracellular space] => H+ [cytosol] + Salmochelin-S4-Fe-III [periplasm]. Salmochelin S4 Fe III transport via ton system extracellular, no gene assigned.
Boundary reactions, extracellular space, both ways: 2,5-diketo-D-gluconate; 4 Oxopentanoate; Adenosine; L alaninylhistidine; L alaninylleucine; L alaninylthreonine; L alaninyltryptophan; Arsenate; Benzoate; L-Carnosine; Deoxyadenosine; Deoxycytidine; Dimethyl sulfone; Deoxyuridine; L glycinylglutamine; L glycinylglutamate; Glycylglycine; L Glycinylmethionine; Glycylphenylalanine; L glycinylserine; Bicarbonate; L histidinylglycine; L histidinylhistidine; Inosine; Leucylleucine; 5-Methylcytosine; N-Carbamoylputrescine; Pentanesulfonate; Pentanoate; Uridine; Vanillate.
Boundary reactions, periplasm, leaves the system: Cellulose (n=4 repeating units).
Boundary reactions, periplasm, both ways: 3 Hydroxy 4 acetylthiobutanoic acid; Indole 3 acetate; 3 Hydroxydodecanoic 6 en acid; 3 Hydroxydodecanoic 5 en acid; 3 hydroxyheptanoic acid; 3 Hydroxy 5 phenylpentanoic acic; 3 Hydroxy 6 phenylhexanoic acid; 3 Hydroxy 7 phenylheptanoic acid; 3 Hydroxy 8 phenyloctanoic acid; 3 Hydroxy 4 acetylthiobutanoic acid.
Boundary reactions, extracellular space, leaves the system: Hexadecanoate (n-C16:0); Heptanoate; Linoleic acid (all cis C18:2) n-6; Maltohexaose; Maltose; Octadecanoate (n-C18:0); Octadecenoate (n-C18:1); 7 Phenylheptanoic acid; 6 Phenylhexanoic acid; 8 Phenyloctanoic acid; 5 phenylvaleric acid; Petroselaidic acid; 2 4 6 Trinitrotoluene; Tetradecanoate (n-C14:0); Vaccenic acid.